# Microbial metabolism in diverse environments - Gossypium arboreum (tree cotton) (part 1 of 2)
KEGG pathway gab01120
Organism: Gossypium arboreum (tree cotton) (Eukaryotes > Plants > Eudicots > Mallow family)
Genes are placed on KEGG's reference pathway by orthology. The organism may not use every step.
Class: Pathway map

Reductive pentose phosphate cycle (Calvin cycle) (module M00165, complete in this genome):
1. CO2 + D-Ribulose 1,5-bisphosphate <=> 3-Phospho-D-glycerate. D-Ribulose 1,5-bisphosphate + CO2 + H2O <=> 2 3-Phospho-D-glycerate (R00024, EC 4.1.1.39). Catalysed by ribulose-bisphosphate carboxylase large chain: 108462062, rbcL (11540297); ribulose-bisphosphate carboxylase small chain: 108453366, 108471042, 108471228, 108481960.
2. 3-Phospho-D-glycerate <=> 3-Phospho-D-glyceroyl phosphate. ATP + 3-Phospho-D-glycerate <=> ADP + 3-Phospho-D-glyceroyl phosphate (R01512, EC 2.7.2.3). Catalysed by phosphoglycerate kinase: 108450419, 108467085, 108467103.
3. 3-Phospho-D-glyceroyl phosphate <=> D-Glyceraldehyde 3-phosphate. D-Glyceraldehyde 3-phosphate + Orthophosphate + NAD+ <=> 3-Phospho-D-glyceroyl phosphate + NADH + H+ (R01061, EC 1.2.1.12). Catalysed by glyceraldehyde 3-phosphate dehydrogenase (phosphorylating): 108453754, 108456798, 108460495, 108461597, 108463768, 108464383, 108474213, 108476285, 108479997. Alternatively: D-Glyceraldehyde 3-phosphate + Orthophosphate + NADP+ <=> 3-Phospho-D-glyceroyl phosphate + NADPH + H+ (R01063, EC 1.2.1.13). Catalysed by glyceraldehyde-3-phosphate dehydrogenase (NADP+) (phosphorylating): 108450694, 108468831, 108480988, 108489241.
4. D-Glyceraldehyde 3-phosphate <=> Glycerone phosphate (R01015, EC 5.3.1.1). Catalysed by triosephosphate isomerase (TIM): 108449994, 108457660, 108461390, 108466922, 108469060, 108483046.
5. D-Glyceraldehyde 3-phosphate + Glycerone phosphate <=> D-Fructose 1,6-bisphosphate. D-Fructose 1,6-bisphosphate <=> Glycerone phosphate + D-Glyceraldehyde 3-phosphate (R01068, EC 4.1.2.13). Catalysed by fructose-bisphosphate aldolase, class I: 108453493, 108453781, 108460443, 108461375, 108463075, 108464159, 108466722, 108479225.
6. D-Fructose 1,6-bisphosphate <=> D-Fructose 6-phosphate. D-Fructose 1,6-bisphosphate + H2O <=> D-Fructose 6-phosphate + Orthophosphate (R00762, EC 3.1.3.11). Catalysed by fructose-1,6-bisphosphatase I: 108459075, 108460779, 108461510, 108471229, 108479315, 108487126.
7. D-Fructose 6-phosphate + D-Glyceraldehyde 3-phosphate <=> D-Erythrose 4-phosphate + D-Xylulose 5-phosphate (R01067, EC 2.2.1.1). Catalysed by transketolase: 108450802, 108460516, 108460654.
8. D-Erythrose 4-phosphate + Glycerone phosphate <=> Sedoheptulose 1,7-bisphosphate. Sedoheptulose 1,7-bisphosphate <=> Glycerone phosphate + D-Erythrose 4-phosphate (R01829, EC 4.1.2.13). Catalysed by fructose-bisphosphate aldolase, class I: 108453493, 108453781, 108460443, 108461375, 108463075, 108464159, 108466722, 108479225.
9. From the product of step 7: D-Erythrose 4-phosphate + D-Fructose 6-phosphate <=> Sedoheptulose 7-phosphate + D-Glyceraldehyde 3-phosphate. Sedoheptulose 7-phosphate + D-Glyceraldehyde 3-phosphate <=> D-Erythrose 4-phosphate + D-Fructose 6-phosphate (R08575, EC 2.2.1.2). Catalysed by transaldolase: 108454373, 108460687, 108482913.
10. From the product of step 8: Sedoheptulose 1,7-bisphosphate <=> Sedoheptulose 7-phosphate. Sedoheptulose 1,7-bisphosphate + H2O <=> Sedoheptulose 7-phosphate + Orthophosphate (R01845, EC 3.1.3.37). Catalysed by sedoheptulose-bisphosphatase: 108452894.
11. Sedoheptulose 7-phosphate + D-Glyceraldehyde 3-phosphate <=> D-Ribose 5-phosphate + D-Xylulose 5-phosphate (R01641, EC 2.2.1.1). Catalysed by transketolase: 108450802, 108460516, 108460654.
12. D-Ribose 5-phosphate <=> D-Ribulose 5-phosphate (R01056, EC 5.3.1.6). Catalysed by ribose 5-phosphate isomerase A: 108463953, 108469986, 108473884, 108474820, 108477146, 108484044.
13. From the product of step 11: D-Xylulose 5-phosphate <=> D-Ribulose 5-phosphate. D-Ribulose 5-phosphate <=> D-Xylulose 5-phosphate (R01529, EC 5.1.3.1). Catalysed by ribulose-phosphate 3-epimerase: 108468782, 108479667, 108486705.
14. D-Ribulose 5-phosphate <=> D-Ribulose 1,5-bisphosphate. ATP + D-Ribulose 5-phosphate <=> ADP + D-Ribulose 1,5-bisphosphate (R01523, EC 2.7.1.19). Catalysed by phosphoribulokinase: 108453447, 108476717.

Pentose phosphate pathway (Pentose phosphate cycle) (module M00004, complete in this genome):
1. beta-D-Glucose 6-phosphate <=> D-Glucono-1,5-lactone 6-phosphate. beta-D-Glucose 6-phosphate + NADP+ <=> D-Glucono-1,5-lactone 6-phosphate + NADPH + H+ (R02736, EC 1.1.1.363, 1.1.1.49). Catalysed by glucose-6-phosphate 1-dehydrogenase: 108454063, 108457256, 108459252, 108470637, 108473976, 108483725, 108489820. Alternatively: beta-D-Glucose 6-phosphate + NAD+ <=> D-Glucono-1,5-lactone 6-phosphate + NADH + H+ (R10907, EC 1.1.1.363). Catalysed by glucose-6-phosphate 1-dehydrogenase: 108454063, 108457256, 108459252, 108470637, 108473976, 108483725, 108489820.
2. D-Glucono-1,5-lactone 6-phosphate <=> 6-Phospho-D-gluconate. D-Glucono-1,5-lactone 6-phosphate + H2O <=> 6-Phospho-D-gluconate (R02035, EC 3.1.1.31). Catalysed by 6-phosphogluconolactonase: 108457353, 108461203, 108476180, 108485762.
3. 6-Phospho-D-gluconate <=> D-Ribulose 5-phosphate. 6-Phospho-D-gluconate + NADP+ <=> D-Ribulose 5-phosphate + CO2 + NADPH + H+ (R01528, EC 1.1.1.44). Catalysed by 6-phosphogluconate dehydrogenase: 108453269, 108454870, 108469761. Alternatively: 6-Phospho-D-gluconate + NAD+ <=> D-Ribulose 5-phosphate + CO2 + NADH + H+ (R10221, EC 1.1.1.343). Catalysed by 6-phosphogluconate dehydrogenase: 108453269, 108454870, 108469761.
4. D-Ribulose 5-phosphate <=> D-Xylulose 5-phosphate. Reaction R01529 (108468782, 108479667, 108486705), as in step 13 of module M00165.
5. From the product of step 3: D-Ribulose 5-phosphate <=> D-Ribose 5-phosphate. Reaction R01056 (108463953, 108469986, 108473884, 108474820, 108477146, 108484044), as in step 12 of module M00165.
6. D-Ribose 5-phosphate + D-Xylulose 5-phosphate <=> Sedoheptulose 7-phosphate + D-Glyceraldehyde 3-phosphate. Reaction R01641 (108450802, 108460516, 108460654), as in step 11 of module M00165.
7. Sedoheptulose 7-phosphate + D-Glyceraldehyde 3-phosphate <=> D-Erythrose 4-phosphate + D-Fructose 6-phosphate. Reaction R08575 (108454373, 108460687, 108482913), as in step 9 of module M00165.
8. D-Erythrose 4-phosphate + D-Xylulose 5-phosphate <=> D-Fructose 6-phosphate + D-Glyceraldehyde 3-phosphate. Reaction R01067 (108450802, 108460516, 108460654), as in step 7 of module M00165.
9. D-Fructose 6-phosphate <=> alpha-D-Glucose 6-phosphate. alpha-D-Glucose 6-phosphate <=> D-Fructose 6-phosphate (R13199, EC 5.3.1.9). Catalysed by glucose-6-phosphate isomerase: 108483068, 108486643, 108489870.
10. alpha-D-Glucose 6-phosphate <=> beta-D-Glucose 6-phosphate (R02739, EC 5.1.3.15, 5.3.1.9). Catalysed by glucose-6-phosphate 1-epimerase: 108450360, 108450689, 108460685, 108468171, 108469546, 108471196, 108471964, 108474180, 108484633, 108488525; glucose-6-phosphate isomerase: 108483068, 108486643, 108489870.

C4-dicarboxylic acid cycle, NAD - malic enzyme type (module M00171, complete in this genome):
1. Phosphoenolpyruvate <=> Oxaloacetate. Orthophosphate + Oxaloacetate <=> H2O + Phosphoenolpyruvate + CO2 (R00345, EC 4.1.1.31). Catalysed by phosphoenolpyruvate carboxylase: 108456860, 108464465, 108469879, 108478774, 108479688, 108483247.
2. Oxaloacetate <=> L-Aspartate. L-Aspartate + 2-Oxoglutarate <=> Oxaloacetate + L-Glutamate (R00355, EC 2.6.1.1). Catalysed by aspartate aminotransferase, cytoplasmic: 108450294, 108452303, 108486696; aspartate aminotransferase, mitochondrial: 108456935, 108488684.
3. L-Aspartate <=> Oxaloacetate. Reaction R00355 (108450294, 108452303, 108486696, 108456935, 108488684), as in step 2 of module M00171.
4. Oxaloacetate <=> (S)-Malate. (S)-Malate + NAD+ <=> Oxaloacetate + NADH + H+ (R00342, EC 1.1.1.37). Catalysed by malate dehydrogenase: 108456316, 108476189, 108480091, 108482748; malate dehydrogenase: 108453250, 108453642, 108458189, 108467047, 108469458, 108480222, 108483397.
5. (S)-Malate <=> Pyruvate. (S)-Malate + NAD+ <=> Pyruvate + CO2 + NADH + H+ (R00214, EC 1.1.1.39). Catalysed by malate dehydrogenase (decarboxylating): 108460249, 108473639, 108489905.
6. Pyruvate <=> L-Alanine. L-Alanine + 2-Oxoglutarate <=> Pyruvate + L-Glutamate (R00258, EC 2.6.1.2). Catalysed by alanine transaminase: 108453463, 108487306; glutamate--glyoxylate aminotransferase: 108473496.
7. L-Alanine <=> Pyruvate. Reaction R00258 (108453463, 108487306, 108473496), as in step 6 of module M00171.
8. Pyruvate <=> Phosphoenolpyruvate. ATP + Pyruvate + Orthophosphate <=> AMP + Phosphoenolpyruvate + Diphosphate (R00206, EC 2.7.9.1). Catalysed by pyruvate, orthophosphate dikinase: 108460134.

C4-dicarboxylic acid cycle, NADP - malic enzyme type (module M00172, complete in this genome):
1. Phosphoenolpyruvate <=> Oxaloacetate. Reaction R00345 (108456860, 108464465, 108469879, 108478774, 108479688, 108483247), as in step 1 of module M00171.
2. Oxaloacetate <=> (S)-Malate. (S)-Malate + NADP+ <=> Oxaloacetate + NADPH + H+ (R00343, EC 1.1.1.82). Catalysed by malate dehydrogenase (NADP+): 108457850.
3. (S)-Malate <=> Pyruvate + CO2. (S)-Malate + NADP+ <=> Pyruvate + CO2 + NADPH + H+ (R00216, EC 1.1.1.40). Catalysed by malate dehydrogenase (oxaloacetate-decarboxylating)(NADP+): 108452843, 108467294, 108480854, 108482393, 108483920, 108489518.
4. Pyruvate <=> Phosphoenolpyruvate. Reaction R00206 (108460134), as in step 8 of module M00171.

Assimilatory nitrate reduction, nitrate => ammonia (module M00531, complete in this genome):
1. Nitrate <=> Nitrite. Nitrite + NAD+ + H2O <=> Nitrate + NADH + H+ (R00794, EC 1.7.1.1, 1.7.1.2). Catalysed by nitrate reductase (NAD(P)H): 108458123, 108460813, 108469468. Alternatively: Nitrite + NADP+ + H2O <=> Nitrate + NADPH + H+ (R00796, EC 1.7.1.2, 1.7.1.3). Catalysed by nitrate reductase (NAD(P)H): 108458123, 108460813, 108469468.
2. Nitrite <=> Ammonia. Ammonia + 2 H2O + 6 Oxidized ferredoxin <=> Nitrite + 6 Reduced ferredoxin + 6 H+ (R00790, EC 1.7.7.1). Catalysed by ferredoxin-nitrite reductase: 108464459.

Further reactions:
  Acetyl-CoA <=> Malonyl-CoA. ATP + Acetyl-CoA + HCO3- <=> ADP + Orthophosphate + Malonyl-CoA (R00742, EC 6.4.1.2). Catalysed by acetyl-CoA carboxylase, biotin carboxylase subunit: 108456751, 108483072; acetyl-CoA carboxylase carboxyl transferase subunit alpha: 108460346, 108464271, 108465353; acetyl-CoA carboxylase carboxyl transferase subunit beta: accD (11540227), 128288587; acetyl-CoA carboxylase biotin carboxyl carrier protein: 108456727, 108458176, 108464022, 108465615, 108486556; acetyl-CoA carboxylase / biotin carboxylase 1: 108466878.
  3-Hydroxypropionyl-CoA <=> Propenoyl-CoA. 3-Hydroxypropionyl-CoA <=> Propenoyl-CoA + H2O (R03045, EC 4.2.1.17). Catalysed by enoyl-CoA hydratase: 108460724.
  Succinate <=> Fumarate. Quinone + Succinate <=> Hydroquinone + Fumarate (R02164, EC 1.3.5.1). Catalysed by succinate dehydrogenase (ubiquinone) flavoprotein subunit: 108474320, 108479251; succinate dehydrogenase (ubiquinone) iron-sulfur subunit: 108453042, 108458328, 108478243; succinate dehydrogenase (ubiquinone) cytochrome b560 subunit: 108458623, sdh3 (33134349); succinate dehydrogenase (ubiquinone) subunit 4: sdh4 (33134361).
  Fumarate <=> (S)-Malate. (S)-Malate <=> Fumarate + H2O (R01082, EC 4.2.1.2). Catalysed by fumarate hydratase, class II: 108460437, 108465790.
  Succinate semialdehyde <=> 4-Hydroxybutanoic acid. 4-Hydroxybutanoic acid + NADP+ <=> Succinate semialdehyde + H+ + NADPH (R09281, EC 1.1.1.-). Catalysed by glyoxylate/succinic semialdehyde reductase: 108466784, 108473426, 108473611.
  Crotonoyl-CoA <=> (S)-3-Hydroxybutanoyl-CoA. (S)-3-Hydroxybutanoyl-CoA <=> Crotonoyl-CoA + H2O (R03026, EC 4.2.1.17). Catalysed by enoyl-CoA hydratase: 108460724.
  Acetoacetyl-CoA <=> Acetyl-CoA. 2 Acetyl-CoA <=> CoA + Acetoacetyl-CoA (R00238, EC 2.3.1.9). Catalysed by acetyl-CoA C-acetyltransferase: 108474110, 108483761.
  2-Oxoglutarate <=> Isocitrate. Isocitrate + NADP+ <=> 2-Oxoglutarate + CO2 + NADPH + H+ (R00267, EC 1.1.1.42). Catalysed by isocitrate dehydrogenase: 108454073, 108464309, 108466014, 108487334.
  Isocitrate <=> cis-Aconitate. Isocitrate <=> cis-Aconitate + H2O (R01900, EC 4.2.1.3). Catalysed by aconitate hydratase: 108453061, 108453591, 108456604, 108479334, 108479341.
  cis-Aconitate <=> Citrate. Citrate <=> cis-Aconitate + H2O (R01325, EC 4.2.1.3). Catalysed by aconitate hydratase: 108453061, 108453591, 108456604, 108479334, 108479341.
  Citrate <=> Acetyl-CoA. ATP + Citrate + CoA <=> ADP + Orthophosphate + Acetyl-CoA + Oxaloacetate (R00352, EC 2.3.3.8). Catalysed by ATP citrate (pro-S)-lyase: 108460969, 108476613, 108479846, 108480138, 108489332.
  Oxaloacetate + Acetyl-CoA <=> Citrate. Citrate + CoA <=> Acetyl-CoA + H2O + Oxaloacetate (R00351, EC 2.3.3.1). Catalysed by citrate synthase: 108453498, 108471646.
  Isocitrate <=> Oxalosuccinate. Isocitrate + NADP+ <=> Oxalosuccinate + NADPH + H+ (R01899, EC 1.1.1.42). Catalysed by isocitrate dehydrogenase: 108454073, 108464309, 108466014, 108487334.
  Oxalosuccinate <=> 2-Oxoglutarate. Oxalosuccinate <=> 2-Oxoglutarate + CO2 (R00268, EC 1.1.1.42). Catalysed by isocitrate dehydrogenase: 108454073, 108464309, 108466014, 108487334.
  2-Oxoglutarate <=> L-Glutamate. L-Glutamate + NADP+ + H2O <=> 2-Oxoglutarate + Ammonia + NADPH + H+ (R00248, EC 1.4.1.3, 1.4.1.4). Catalysed by glutamate dehydrogenase (NAD(P)+): 108467461, 108476511, 108476560, 108478458, 108480509; glutamate dehydrogenase (NADP+): 108489658.
  Glycine <=> L-Serine. 5,10-Methylenetetrahydrofolate + Glycine + H2O <=> Tetrahydrofolate + L-Serine (R00945, EC 2.1.2.1). Catalysed by glycine hydroxymethyltransferase: 108453532, 108456985, 108460652, 108464541, 108474114, 108475949, 108479659, 108486534, 108489305.
  L-Serine <=> Hydroxypyruvate. L-Serine + Glyoxylate <=> Hydroxypyruvate + Glycine (R00588, EC 2.6.1.45). Catalysed by alanine-glyoxylate transaminase / serine-glyoxylate transaminase / serine-pyruvate transaminase: 108449982, 108450676.
  Hydroxypyruvate <=> D-Glycerate. D-Glycerate + NAD+ <=> Hydroxypyruvate + NADH + H+ (R01388, EC 1.1.1.29, 1.1.1.81). Catalysed by glycerate dehydrogenase: 108464364; glyoxylate/hydroxypyruvate reductase: 108453317, 108453839, 108461633, 108480625, 108482795.
  2-Phospho-D-glycerate <=> Phosphoenolpyruvate. 2-Phospho-D-glycerate <=> Phosphoenolpyruvate + H2O (R00658, EC 4.2.1.11). Catalysed by enolase 1/2/3: 108449952, 108454026, 108459500, 108467171, 108473985, 108484057.
  5-Carboxy-2-pentenoyl-CoA <=> (3S)-3-Hydroxyadipyl-CoA. 5-Carboxy-2-pentenoyl-CoA + H2O <=> (3S)-3-Hydroxyadipyl-CoA (R06942, EC 4.2.1.17). Catalysed by enoyl-CoA hydratase: 108460724.
  (3S)-3-Hydroxyadipyl-CoA <=> 3-Oxoadipyl-CoA. (3S)-3-Hydroxyadipyl-CoA + NAD+ <=> 3-Oxoadipyl-CoA + NADH + H+ (R06941, EC 1.1.1.157). Catalysed by 3-hydroxybutyryl-CoA dehydrogenase: 108480099.
  Acetate <=> Acetyl-CoA. ATP + Acetate + CoA <=> AMP + Diphosphate + Acetyl-CoA (R00235, EC 6.2.1.1). Catalysed by acetyl-CoA synthetase: 108457683, 108486620; acetate/butyrate---CoA ligase: 108454854, 108474880, 108475844, 108489391.
  Formate + Tetrahydrofolate <=> 10-Formyltetrahydrofolate. Tetrahydrofolate + Formate + ATP <=> ADP + Orthophosphate + 10-Formyltetrahydrofolate (R00943, EC 6.3.4.3). Catalysed by formate--tetrahydrofolate ligase: 108460472.
  5,10-Methylenetetrahydrofolate <=> 5-Methyltetrahydrofolate. 5-Methyltetrahydrofolate + NAD+ <=> 5,10-Methylenetetrahydrofolate + NADH + H+ (R07168, EC 1.5.1.54). Catalysed by methylenetetrahydrofolate reductase (NADH): 108457212, 108489477.
  (2R)-3-Sulfolactate <=> 3-Sulfopyruvate. (2R)-3-Sulfolactate + NAD+ <=> 3-Sulfopyruvate + NADH + H+ (R07136, EC 1.1.1.37). Catalysed by malate dehydrogenase: 108456316, 108476189, 108480091, 108482748; malate dehydrogenase: 108453250, 108453642, 108458189, 108467047, 108469458, 108480222, 108483397.
  L-Aspartate <=> 4-Phospho-L-aspartate. ATP + L-Aspartate <=> ADP + 4-Phospho-L-aspartate (R00480, EC 2.7.2.4). Catalysed by aspartate kinase: 108457432, 108476875; bifunctional aspartokinase / homoserine dehydrogenase 1: 108465714, 108469815.
  4-Phospho-L-aspartate <=> L-Aspartate 4-semialdehyde. L-Aspartate 4-semialdehyde + Orthophosphate + NADP+ <=> 4-Phospho-L-aspartate + NADPH + H+ (R02291, EC 1.2.1.11). Catalysed by aspartate-semialdehyde dehydrogenase: 108461227, 108465202.
  3-Oxopropanoate <=> Acetyl-CoA. 3-Oxopropanoate + CoA + NAD+ <=> Acetyl-CoA + CO2 + NADH + H+ (R00705, EC 1.2.1.18, 1.2.1.27). Catalysed by malonate-semialdehyde dehydrogenase (acetylating) / methylmalonate-semialdehyde dehydrogenase: 108460591, 108476235, 108476342.
  3-Oxopropanoate <=> Acetyl-CoA. 3-Oxopropanoate + CoA + NADP+ <=> Acetyl-CoA + CO2 + NADPH + H+ (R00706, EC 1.2.1.18). Catalysed by malonate-semialdehyde dehydrogenase (acetylating) / methylmalonate-semialdehyde dehydrogenase: 108460591, 108476235, 108476342.
  D-Fructose 6-phosphate <=> D-Fructose 1,6-bisphosphate. ATP + D-Fructose 6-phosphate <=> ADP + D-Fructose 1,6-bisphosphate (R00756, EC 2.7.1.11). Catalysed by 6-phosphofructokinase 1: 108453724, 108459956, 108461379, 108462462, 108466449, 108485440, 108486422, 108486656.
  Oxaloacetate <=> Phosphoenolpyruvate. ATP + Oxaloacetate <=> ADP + Phosphoenolpyruvate + CO2 (R00341, EC 4.1.1.49). Catalysed by phosphoenolpyruvate carboxykinase (ATP): 108466979, 108472905, 108477269.
  Sulfate <=> Adenylyl sulfate. ATP + Sulfate <=> Diphosphate + Adenylyl sulfate (R00529, EC 2.7.7.4). Catalysed by 3'-phosphoadenosine 5'-phosphosulfate synthase: 108474573, 108486607, 108489957.
  Adenylyl sulfate <=> 3'-Phosphoadenylyl sulfate. ATP + Adenylyl sulfate <=> ADP + 3'-Phosphoadenylyl sulfate (R00509, EC 2.7.1.25). Catalysed by adenylylsulfate kinase: 108461303, 108467835, 108470928, 108473217, 108477102; 3'-phosphoadenosine 5'-phosphosulfate synthase: 108474573, 108486607, 108489957.
  Sulfite <=> Hydrogen sulfide. Hydrogen sulfide + 6 Oxidized ferredoxin + 3 H2O <=> Sulfite + 6 Reduced ferredoxin + 6 H+ (R00859, EC 1.8.7.1). Catalysed by sulfite reductase (ferredoxin): 108450396, 108453588.
  Acetaldehyde <=> Acetate. Acetaldehyde + NAD+ + H2O <=> Acetate + NADH + H+ (R00710, EC 1.2.1.3). Catalysed by aldehyde dehydrogenase (NAD+): 108452532, 108454985, 108458013, 108465053, 108466978, 108470750, 108474904, 108477187, 108479632, 108486541; aldehyde dehydrogenase family 7 member A1: 108473666.
  Glycolate <=> Glyoxylate. Glycolate + NADP+ <=> Glyoxylate + NADPH + H+ (R00465, EC 1.1.1.79). Catalysed by glyoxylate/hydroxypyruvate reductase: 108453317, 108453839, 108461633, 108480625, 108482795; glyoxylate/succinic semialdehyde reductase: 108466784, 108473426, 108473611.
  Glycolate <=> Glyoxylate. Glycolate + Oxygen <=> Glyoxylate + Hydrogen peroxide (R00475, EC 1.1.3.15). Catalysed by (S)-2-hydroxy-acid oxidase: 108449922, 108454170, 108470695, 108473472, 108474198, 108480566, 108480699, 108486507.
  Glycolate <=> Glyoxylate. Glycolate + NAD+ <=> Glyoxylate + NADH + H+ (R00717, EC 1.1.1.29). Catalysed by glycerate dehydrogenase: 108464364.
  3-Hydroxypropanoate <=> 3-Oxopropanoate. 3-Hydroxypropanoate + NAD+ <=> 3-Oxopropanoate + NADH + H+ (R01608, EC 1.1.1.59). Catalysed by 3-hydroxyisobutyrate/3-hydroxypropionate dehydrogenase: 108465045.
  Succinate <=> Succinyl-CoA. ITP + Succinate + CoA <=> IDP + Orthophosphate + Succinyl-CoA (R00727, EC 6.2.1.4). Catalysed by succinyl-CoA synthetase alpha subunit: 108461431, 108476383; succinyl-CoA synthetase beta subunit: 108451229, 108475413.
  Fumarate + Acetoacetate <=> 4-Fumarylacetoacetate. Acetoacetate + Fumarate <=> 4-Fumarylacetoacetate + H2O (R01364, EC 3.7.1.2). Catalysed by fumarylacetoacetase: 108450044, 108483093.
  (S)-Malate <=> Glyoxylate. (S)-Malate + CoA <=> Acetyl-CoA + H2O + Glyoxylate (R00472, EC 2.3.3.9). Catalysed by malate synthase: 108451628.
  Pyruvate <=> Phosphoenolpyruvate. ATP + Pyruvate <=> ADP + Phosphoenolpyruvate (R00200, EC 2.7.1.40). Catalysed by pyruvate kinase: 108450079, 108452889, 108453232, 108454492, 108461653, 108464503, 108467225, 108467275, 108467328, 108468526, 108476035, 108479614, 108479706, 108483291, 108483486, 108486893, 108489203.
  Pyruvate <=> Acetyl-CoA. Pyruvate + CoA + NAD+ <=> Acetyl-CoA + CO2 + NADH + H+ (R00209, EC 1.2.1.104). Catalysed by pyruvate dehydrogenase E1 component subunit alpha: 108450833, 108465950, 108473992, 108476074, 108478101, 108479372; pyruvate dehydrogenase E1 component subunit beta: 108453731, 108457902, 108479742, 108480268, 108486710, 108486733; dihydrolipoyl dehydrogenase: 108456762, 108457062, 108476075; pyruvate dehydrogenase E2 component (dihydrolipoyllysine-residue acetyltransferase): 108453149, 108457806, 108463860, 108479664, 108489353.
  (S)-3-Hydroxybutanoyl-CoA <=> Acetoacetyl-CoA. (S)-3-Hydroxybutanoyl-CoA + NADP+ <=> Acetoacetyl-CoA + NADPH + H+ (R01976, EC 1.1.1.157). Catalysed by 3-hydroxybutyryl-CoA dehydrogenase: 108480099.
  L-Glutamate <=> L-Glutamine. 2 L-Glutamate + 2 Oxidized ferredoxin <=> L-Glutamine + 2-Oxoglutarate + 2 Reduced ferredoxin + 2 H+ (R00021, EC 1.4.7.1). Catalysed by glutamate synthase (ferredoxin): 108466881.
  L-Glutamate <=> L-Glutamine. 2 L-Glutamate + NAD+ <=> L-Glutamine + 2-Oxoglutarate + NADH + H+ (R00093, EC 1.4.1.14). Catalysed by glutamate synthase (NADH): 108479092.
  L-Glutamate <=> 2-Oxoglutarate. L-Glutamate + NAD+ + H2O <=> 2-Oxoglutarate + Ammonia + NADH + H+ (R00243, EC 1.4.1.3). Catalysed by glutamate dehydrogenase (NAD(P)+): 108467461, 108476511, 108476560, 108478458, 108480509.
  2-Oxoglutarate <=> Succinyl-CoA. 2-Oxoglutarate + CoA + NAD+ <=> Succinyl-CoA + CO2 + NADH + H+ (R08549, EC 1.2.1.105). Catalysed by 2-oxoglutarate dehydrogenase E1 component: 108460196, 108460198, 108463589; dihydrolipoyl dehydrogenase: 108456762, 108457062, 108476075; 2-oxoglutarate dehydrogenase E2 component (dihydrolipoamide succinyltransferase): 108449923, 108470317, 108484046.
  L-Glutamate <=> 4-Aminobutanoate. L-Glutamate <=> 4-Aminobutanoate + CO2 (R00261, EC 4.1.1.15). Catalysed by glutamate decarboxylase: 108456251, 108479583, 108479992, 108480884, 108488408.
  4-Aminobutanoate <=> Succinate semialdehyde. 4-Aminobutanoate + Pyruvate <=> Succinate semialdehyde + L-Alanine (R10178, EC 2.6.1.96). Catalysed by 4-aminobutyrate---pyruvate transaminase: 108468412, 108473906.
  L-Glutamate <=> L-Glutamyl-tRNA(Glu). tRNA(Glu) + L-Glutamate + ATP <=> L-Glutamyl-tRNA(Glu) + Diphosphate + AMP (R05578, EC 6.1.1.17). Catalysed by glutamyl-tRNA synthetase: 108460573, 108480192, 108489509.
  L-Glutamyl-tRNA(Glu) <=> (S)-4-Amino-5-oxopentanoate. L-Glutamyl-tRNA(Glu) + NADPH + H+ <=> (S)-4-Amino-5-oxopentanoate + tRNA(Glu) + NADP+ (R04109, EC 1.2.1.70). Catalysed by glutamyl-tRNA reductase: 108449948, 108453608.
  (S)-4-Amino-5-oxopentanoate <=> 5-Aminolevulinate. 5-Aminolevulinate <=> (S)-4-Amino-5-oxopentanoate (R02272, EC 5.4.3.8). Catalysed by glutamate-1-semialdehyde 2,1-aminomutase: 108456175, 108457684.
  5-Aminolevulinate <=> Porphobilinogen. 2 5-Aminolevulinate <=> Porphobilinogen + 2 H2O (R00036, EC 4.2.1.24). Catalysed by porphobilinogen synthase: 108453096.
  Porphobilinogen <=> Hydroxymethylbilane. 4 Porphobilinogen + H2O <=> Hydroxymethylbilane + 4 Ammonia (R00084, EC 2.5.1.61). Catalysed by hydroxymethylbilane synthase: 108458374, 108474511.
  Hydroxymethylbilane <=> Uroporphyrinogen III. Hydroxymethylbilane <=> Uroporphyrinogen III + H2O (R03165, EC 4.2.1.75). Catalysed by uroporphyrinogen-III synthase: 108453338.
  Uroporphyrinogen III <=> Precorrin 2. 2 S-Adenosyl-L-methionine + Uroporphyrinogen III <=> 2 S-Adenosyl-L-homocysteine + Precorrin 2 (R03194, EC 2.1.1.107). Catalysed by uroporphyrin-III C-methyltransferase: 108489349.
  Isocitrate <=> Glyoxylate. Isocitrate <=> Succinate + Glyoxylate (R00479, EC 4.1.3.1). Catalysed by isocitrate/methylisocitrate lyase: 108463989, 108476266.
